Glycerophospholipid metabolism in Staphylococcus aureus M0871 (part 1 of 2)
Subsystem of AGORA2 Staphylococcus aureus M0871, a genome-scale metabolic model of Staphylococcus aureus M0871, version 2.01. It holds 160 reactions and 22 genes.

1. 14-methyl-hexa-decanoyl-ACP[acyl-carrier-protein] transferase (AIHPDCOATA), EC 2.3.1.180
   14-methyl-hexa-decanoyl-ACP + CoA <=> acyl carrier protein + fa12coa,Anteiso-C17:0 CoA Anteisoheptadecanoyl-CoA  (cytosol)
   Genes: B465_RS09535

2. 2-methylbutanoyl-CoA[acyl-carrier-protein] transferase (2MBCOATA), EC 2.3.1.180
   2-methylbutanoyl-CoA(4-) + acyl carrier protein <=> 2-methylbutanoyl-ACP,2-methylbutyryl-ACP + CoA  (cytosol)
   Genes: B465_RS09535

3. 12-methyl-tetra-decanoyl-ACP[acyl-carrier-protein] transferase (AIPDCOATA), EC 2.3.1.180
   12-methyl-tetra-decanoyl-ACP + CoA <=> acyl carrier protein + fa4coa,Anteiso-C15:0 CoA Anteisopentadecanoyl-CoA  (cytosol)
   Genes: B465_RS09535

4. 2-methylpropionyl-CoA[acyl-carrier-protein] transferase (IBCOATA), EC 2.3.1.180
   acyl carrier protein + isobutyryl-CoA(4-) <=> 2-methylpropionyl-ACP,isobutyryl-ACP + CoA  (cytosol)
   Genes: B465_RS09535

5. 14-methyl-pentadecanoyl-ACP[acyl-carrier-protein] transferase (IHDCOATA), EC 2.3.1.180
   14-methyl-pentadecanoyl-ACP + CoA <=> acyl carrier protein + fa6coa,Iso-C16:0 CoA Isohexadecanoyl-CoA  (cytosol)
   Genes: B465_RS09535

6. 15-methyl-hexa-decanoyl-ACP[acyl-carrier-protein] transferase (IHPDCOATA), EC 2.3.1.180
   15-methyl-hexa-decanoyl-ACP + CoA <=> acyl carrier protein + fa11coa, Iso-C17:0 CoA Isoheptadecanoyl-CoA  (cytosol)
   Genes: B465_RS09535

7. 13-methyl-tetra-decanoyl-ACP[acyl-carrier-protein] transferase (IPDCOATA), EC 2.3.1.180
   13-methyl-tetra-decanoyl-ACP + CoA <=> acyl carrier protein + fa3coa,Iso-C15:0 CoA Isopentadecanoyl-CoA  (cytosol)
   Genes: B465_RS09535

8. 12-methyl-tridecanoyl-ACP[acyl-carrier-protein] transferase (ITDCOATA), EC 2.3.1.180
   12-methyl-tridecanoyl-ACP + CoA <=> acyl carrier protein + fa1coa,Iso-C14:0 CoA Isotetradecanoyl-CoA  (cytosol)
   Genes: B465_RS09535

9. 3-methylbutanoyl-CoA[acyl-carrier-protein] transferase (IVCOATA), EC 2.3.1.180
   acyl carrier protein + Isovaleryl-CoA <=> 3-methylbutanoyl-ACP,isovaleryl-ACP + CoA  (cytosol)
   Genes: B465_RS09535

10. hexadecanoyl-ACP[acyl-carrier-protein] transferase (PMTCOATA), EC 2.3.1.180
   CoA + Palmitoyl-ACP (n-C16:0ACP) <=> acyl carrier protein + Palmitoyl-CoA (n-C16:0CoA)  (cytosol)
   Genes: B465_RS09535

11. stearyl-ACP[acyl-carrier-protein] transferase (STCOATA), EC 2.3.1.180
   CoA + Octadecanoyl-ACP (n-C18:0ACP) <=> acyl carrier protein + Stearoyl-CoA (n-C18:0CoA)  (cytosol)
   Genes: B465_RS09535

12. tetradecanoyl-ACP[acyl-carrier-protein] transferase (TDCOATA), EC 2.3.1.180
   CoA + Myristoyl-ACP (n-C14:0ACP) <=> acyl carrier protein + Tetradecanoyl-CoA (n-C14:0CoA)  (cytosol)
   Genes: B465_RS09535

13. myristoyl-1-acylglycerol-3-phosphate O-acyltransferase (ACOAAGPAT140), EC 2.3.1.51
   1-tetradecanoyl-sn-glycerol 3-phosphate + Tetradecanoyl-CoA (n-C14:0CoA) => CoA + 1,2-ditetradecanoyl-sn-glycerol 3-phosphate  (cytosol)
   Genes: B465_RS11955

14. CDP-diacylglycerol synthetase (n-C14:0) (DASYN140), EC 2.7.7.41
   CTP + H+ + 1,2-ditetradecanoyl-sn-glycerol 3-phosphate => CDP-1,2-ditetradecanoylglycerol + Diphosphate  (cytosol)
   Genes: B465_RS09695

15. Phosphatidylglycerol synthase (n-C14:0) (PGSA140), EC 2.7.8.5
   CDP-1,2-ditetradecanoylglycerol + Glycerol 3-phosphate => CMP + H+ + Phosphatidylglycerophosphate (ditetradecanoyl, n-C14:0)  (cytosol)
   Genes: B465_RS09805

16. stearoyl-1-acylglycerol-3-phosphate O-acyltransferase (ACOAAGPAT180), EC 2.3.1.51
   1-octadecanoyl-sn-glycerol 3-phosphate + Stearoyl-CoA (n-C18:0CoA) => CoA + 1,2-dioctadecanoyl-sn-glycerol 3-phosphate  (cytosol)
   Genes: B465_RS11955

17. CDP-diacylglycerol synthetase (n-C18:0) (DASYN180), EC 2.7.7.41
   CTP + H+ + 1,2-dioctadecanoyl-sn-glycerol 3-phosphate => CDP-1,2-dioctadecanoylglycerol + Diphosphate  (cytosol)
   Genes: B465_RS09695

18. Phosphatidylglycerol synthase (n-C18:0) (PGSA180), EC 2.7.8.5
   CDP-1,2-dioctadecanoylglycerol + Glycerol 3-phosphate => CMP + H+ + Phosphatidylglycerophosphate (dioctadecanoyl, n-C18:0)  (cytosol)
   Genes: B465_RS09805

19. phosphatidylglycerol phosphate phosphatase (n-C18:0) (PGPP180), EC 3.1.3.27
   H2O + Phosphatidylglycerophosphate (dioctadecanoyl, n-C18:0) => Phosphatidylglycerol (dioctadecanoyl, n-C18:0) + phosphate  (cytosol)

20. stearoyl-cardiolipin synthase (CLPNS180), EC 2.7.8.-
   2 Phosphatidylglycerol (dioctadecanoyl, n-C18:0) <=> cardiolipin (tetraoctadecanoyl, n-C18:0) + Glycerol  (cytosol)
   Genes: B465_RS14020 or B465_RS09985

21. myristoyl-cardiolipin synthase (CLPNS140), EC 2.7.8.-
   2 Phosphatidylglycerol (ditetradecanoyl, n-C14:0) <=> cardiolipin (tetratetradecanoyl, n-C14:0) + Glycerol  (cytosol)
   Genes: B465_RS14020 or B465_RS09985

22. palmitoyl-cardiolipin synthase (CLPNS160), EC 2.7.8.-
   2 Phosphatidylglycerol (dihexadecanoyl, n-C16:0) <=> cardiolipin (tetrahexadecanoyl, n-C16:0) + Glycerol  (cytosol)
   Genes: B465_RS09985 or B465_RS14020

23. anteisopentadecanoyl-cardiolipin synthase (CLPNSAI15), EC 2.7.8.-
   2 Phosphatidylglycerol (12-methyl-tetradecanoyl, anteiso-C15) <=> cardiolipin (12-methyl-tetradecanoyl, anteiso-C15) + Glycerol  (cytosol)
   Genes: B465_RS09985 or B465_RS14020

24. anteisoheptadecanoyl-cardiolipin synthase (CLPNSAI17), EC 2.7.8.-
   2 Phosphatidylglycerol (14-methyl-hexadecanoyl, anteiso-C17) <=> cardiolipin (14-methyl-hexadecanoyl, anteiso-C17) + Glycerol  (cytosol)
   Genes: B465_RS09985 or B465_RS14020

25. isotetradecanoyl-cardiolipin synthase (CLPNSI14), EC 2.7.8.-
   2 Phosphatidylglycerol (12-methyltridecanoyl, iso-C14) <=> cardiolipin (12-methyl-tridecanoyl, iso-C14) + Glycerol  (cytosol)
   Genes: B465_RS09985 or B465_RS14020

26. isopentadecanoyl-cardiolipin synthase (CLPNSI15), EC 2.7.8.-
   2 Phosphatidylglycerol (13-methyltetradecanoyl, iso-C15) <=> cardiolipin (13-methyl-tetradecanoyl, iso-C15) + Glycerol  (cytosol)
   Genes: B465_RS09985 or B465_RS14020

27. isohexadecanoyl-cardiolipin synthase (CLPNSI16), EC 2.7.8.-
   2 Phosphatidylglycerol (14-methylpentadecanoyl, iso-C16) <=> cardiolipin (14-methyl-pentadecanoyl, iso-C16) + Glycerol  (cytosol)
   Genes: B465_RS14020 or B465_RS09985

28. isoheptadecanoyl-cardiolipin synthase (CLPNSI17), EC 2.7.8.-
   2 Phosphatidylglycerol (15-methyl-hexadecanoyl, iso-C17) <=> cardiolipin (15-methyl-hexadecanoyl, iso-C17) + Glycerol  (cytosol)
   Genes: B465_RS09985 or B465_RS14020

29. Glycerol Kinase (GLYK), EC 2.7.1.30
   ATP + Glycerol => ADP + Glycerol 3-phosphate + H+  (cytosol)
   Genes: B465_RS09885

30. glycerol-3-phosphate acyltransferase (C12:0) (G3PAT120), EC 2.3.1.15
   Dodecanoyl-ACP (n-C12:0ACP) + Glycerol 3-phosphate => 1-acyl-sn-glycerol 3-phosphate(2-) + acyl carrier protein  (cytosol)
   Genes: B465_RS10155 and B465_RS09530

31. 1-tetradecanoyl-sn-glycerol 3-phosphate O-acyltransferase (n-C12:0) (AGPAT120), EC 2.3.1.51
   1-acyl-sn-glycerol 3-phosphate(2-) + Dodecanoyl-ACP (n-C12:0ACP) => acyl carrier protein + 1,2-didodecanoyl-sn-glycerol 3-phosphate  (cytosol)
   Genes: B465_RS11955

32. CDP-diacylglycerol synthetase (n-C12:0) (DASYN120), EC 2.7.7.41
   CTP + H+ + 1,2-didodecanoyl-sn-glycerol 3-phosphate => CDP-1,2-didodecanoylglycerol + Diphosphate  (cytosol)
   Genes: B465_RS09695

33. Phosphatidylglycerol synthase (n-C12:0) (PGSA120), EC 2.7.8.5
   CDP-1,2-didodecanoylglycerol + Glycerol 3-phosphate => CMP + H+ + Phosphatidylglycerophosphate (didodecanoyl, n-C12:0)  (cytosol)
   Genes: B465_RS09805

34. Lysophospholipase L1 (2-acylglycerophosphotidate, n-C12:0) (LPLIPAL1A120), EC 3.1.1.5
   1-acyl-sn-glycerol 3-phosphate(2-) + H2O => laurate + Glycerol 3-phosphate + H+  (cytosol)
   Genes: B465_RS12135 or B465_RS09895

35. glycerol-3-phosphate acyltransferase (C14:0) (G3PAT140), EC 2.3.1.15
   Glycerol 3-phosphate + Myristoyl-ACP (n-C14:0ACP) => 1-tetradecanoyl-sn-glycerol 3-phosphate + acyl carrier protein  (cytosol)
   Genes: B465_RS10155 and B465_RS09530

36. 1-tetradecanoyl-sn-glycerol 3-phosphate O-acyltransferase (n-C14:0) (AGPAT140), EC 2.3.1.51
   1-tetradecanoyl-sn-glycerol 3-phosphate + Myristoyl-ACP (n-C14:0ACP) => acyl carrier protein + 1,2-ditetradecanoyl-sn-glycerol 3-phosphate  (cytosol)
   Genes: B465_RS11955

37. Lysophospholipase L1 (2-acylglycerophosphotidate, n-C14:0) (LPLIPAL1A140), EC 3.1.1.5
   1-tetradecanoyl-sn-glycerol 3-phosphate + H2O => Glycerol 3-phosphate + H+ + tetradecanoate (n-C14:0)  (cytosol)
   Genes: B465_RS12135 or B465_RS09895

38. glycerol-3-phosphate acyltransferase (C14:1) (G3PAT141), EC 2.3.1.15
   Glycerol 3-phosphate + cis-tetradec-7-enoyl-[acyl-carrier protein] (n-C14:1) => 1-tetradec-7-enoyl-sn-glycerol 3-phosphate + acyl carrier protein  (cytosol)
   Genes: B465_RS09530 and B465_RS10155

39. 1-tetradec-7-enoyl-sn-glycerol 3-phosphate O-acyltransferase (n-C14:1) (AGPAT141), EC 2.3.1.51
   1-tetradec-7-enoyl-sn-glycerol 3-phosphate + cis-tetradec-7-enoyl-[acyl-carrier protein] (n-C14:1) => acyl carrier protein + 1,2-ditetradec-7-enoyl-sn-glycerol 3-phosphate  (cytosol)
   Genes: B465_RS11955

40. CDP-diacylglycerol synthetase (n-C14:1) (DASYN141), EC 2.7.7.41
   CTP + H+ + 1,2-ditetradec-7-enoyl-sn-glycerol 3-phosphate => CDP-1,2-ditetradec-7-enoylglycerol + Diphosphate  (cytosol)
   Genes: B465_RS09695

41. Phosphatidylglycerol synthase (n-C14:1) (PGSA141), EC 2.7.8.5
   CDP-1,2-ditetradec-7-enoylglycerol + Glycerol 3-phosphate => CMP + H+ + Phosphatidylglycerophosphate (ditetradec-7-enoyl, n-C14:1)  (cytosol)
   Genes: B465_RS09805

42. Lysophospholipase L1 (2-acylglycerophosphotidate, n-C14:1) (LPLIPAL1A141), EC 3.1.1.5
   1-tetradec-7-enoyl-sn-glycerol 3-phosphate + H2O => Glycerol 3-phosphate + H+ + tetradecenoate (n-C14:1)  (cytosol)
   Genes: B465_RS09895 or B465_RS12135

43. glycerol-3-phosphate acyltransferase (C16:0) (G3PAT160), EC 2.3.1.15
   Glycerol 3-phosphate + Palmitoyl-ACP (n-C16:0ACP) => 1-hexadecanoyl-sn-glycerol 3-phosphate + acyl carrier protein  (cytosol)
   Genes: B465_RS10155 and B465_RS09530

44. palmitoyl-1-acylglycerol-3-phosphate O-acyltransferase (ACOAAGPAT160), EC 2.3.1.51
   1-hexadecanoyl-sn-glycerol 3-phosphate + Palmitoyl-CoA (n-C16:0CoA) => CoA + 1,2-dihexadecanoyl-sn-glycerol 3-phosphate  (cytosol)
   Genes: B465_RS11955

45. CDP-diacylglycerol synthetase (n-C16:0) (DASYN160), EC 2.7.7.41
   CTP + H+ + 1,2-dihexadecanoyl-sn-glycerol 3-phosphate => CDP-1,2-dihexadecanoylglycerol + Diphosphate  (cytosol)
   Genes: B465_RS09695

46. Phosphatidylglycerol synthase (n-C16:0) (PGSA160), EC 2.7.8.5
   CDP-1,2-dihexadecanoylglycerol + Glycerol 3-phosphate => CMP + H+ + Phosphatidylglycerophosphate (dihexadecanoyl, n-C16:0)  (cytosol)
   Genes: B465_RS09805

47. 1-hexadecanoyl-sn-glycerol 3-phosphate O-acyltransferase (n-C16:0) (AGPAT160), EC 2.3.1.51
   1-hexadecanoyl-sn-glycerol 3-phosphate + Palmitoyl-ACP (n-C16:0ACP) => acyl carrier protein + 1,2-dihexadecanoyl-sn-glycerol 3-phosphate  (cytosol)
   Genes: B465_RS11955

48. Lysophospholipase L1 (2-acylglycerophosphotidate, n-C16:0) (LPLIPAL1A160), EC 3.1.1.5
   1-hexadecanoyl-sn-glycerol 3-phosphate + H2O => Glycerol 3-phosphate + H+ + Hexadecanoate (n-C16:0)  (cytosol)
   Genes: B465_RS09895 or B465_RS12135

49. glycerol-3-phosphate acyltransferase (C16:1) (G3PAT161), EC 2.3.1.15
   Glycerol 3-phosphate + cis-hexadec-9-enoyl-[acyl-carrier protein] (n-C16:1) => 1-hexadec-9-enoyl-sn-glycerol 3-phosphate + acyl carrier protein  (cytosol)
   Genes: B465_RS10155 and B465_RS09530

50. 1-hexadec-7-enoyl-sn-glycerol 3-phosphate O-acyltransferase (n-C16:1) (AGPAT161), EC 2.3.1.51
   1-hexadec-9-enoyl-sn-glycerol 3-phosphate + cis-hexadec-9-enoyl-[acyl-carrier protein] (n-C16:1) => acyl carrier protein + 1,2-dihexadec-9-enoyl-sn-glycerol 3-phosphate  (cytosol)
   Genes: B465_RS11955

51. CDP-diacylglycerol synthetase (n-C16:1) (DASYN161), EC 2.7.7.41
   CTP + H+ + 1,2-dihexadec-9-enoyl-sn-glycerol 3-phosphate => CDP-1,2-dihexadec-9-enoylglycerol + Diphosphate  (cytosol)
   Genes: B465_RS09695

52. Phosphatidylglycerol synthase (n-C16:1) (PGSA161), EC 2.7.8.5
   CDP-1,2-dihexadec-9-enoylglycerol + Glycerol 3-phosphate => CMP + H+ + Phosphatidylglycerophosphate (dihexadec-9-enoyl, n-C16:1)  (cytosol)
   Genes: B465_RS09805

53. Lysophospholipase L1 (2-acylglycerophosphotidate, n-C16:1) (LPLIPAL1A161), EC 3.1.1.5
   1-hexadec-9-enoyl-sn-glycerol 3-phosphate + H2O => Glycerol 3-phosphate + H+ + Hexadecenoate (n-C16:1)  (cytosol)
   Genes: B465_RS12135 or B465_RS09895

54. glycerol-3-phosphate acyltransferase (C18:0) (G3PAT180), EC 2.3.1.15
   Glycerol 3-phosphate + Octadecanoyl-ACP (n-C18:0ACP) => 1-octadecanoyl-sn-glycerol 3-phosphate + acyl carrier protein  (cytosol)
   Genes: B465_RS09530 and B465_RS10155

55. 1-octadecanoyl-sn-glycerol 3-phosphate O-acyltransferase (n-C18:0) (AGPAT180), EC 2.3.1.51
   1-octadecanoyl-sn-glycerol 3-phosphate + Octadecanoyl-ACP (n-C18:0ACP) => acyl carrier protein + 1,2-dioctadecanoyl-sn-glycerol 3-phosphate  (cytosol)
   Genes: B465_RS11955

56. Phosphatidate phosphatase (n-C18:0) (PAPA180), EC 3.1.3.4
   H2O + 1,2-dioctadecanoyl-sn-glycerol 3-phosphate => 1,2-Diacyl-sn-glycerol (dioctadecanoyl, n-C18:0) + phosphate  (cytosol)

57. diacylglycerol kinase (n-C18:0) (DAGK180), EC 2.7.1.107
   1,2-Diacyl-sn-glycerol (dioctadecanoyl, n-C18:0) + ATP => ADP + H+ + 1,2-dioctadecanoyl-sn-glycerol 3-phosphate  (cytosol)
   Genes: B465_RS11185

58. Lysophospholipase L1 (2-acylglycerophosphotidate, n-C18:0) (LPLIPAL1A180), EC 3.1.1.5
   1-octadecanoyl-sn-glycerol 3-phosphate + H2O => Glycerol 3-phosphate + H+ + octadecanoate (n-C18:0)  (cytosol)
   Genes: B465_RS12135 or B465_RS09895

59. glycerol-3-phosphate acyltransferase (C18:1) (G3PAT181), EC 2.3.1.15
   Glycerol 3-phosphate + cis-octadec-11-enoyl-[acyl-carrier protein] (n-C18:1) => 1-octadec-11-enoyl-sn-glycerol 3-phosphate + acyl carrier protein  (cytosol)
   Genes: B465_RS10155 and B465_RS09530

60. 1-octadec-7-enoyl-sn-glycerol 3-phosphate O-acyltransferase (n-C18:1) (AGPAT181), EC 2.3.1.51
   1-octadec-11-enoyl-sn-glycerol 3-phosphate + cis-octadec-11-enoyl-[acyl-carrier protein] (n-C18:1) => acyl carrier protein + 1,2-dioctadec-11-enoyl-sn-glycerol 3-phosphate  (cytosol)
   Genes: B465_RS11955

61. CDP-diacylglycerol synthetase (n-C18:1) (DASYN181), EC 2.7.7.41
   CTP + H+ + 1,2-dioctadec-11-enoyl-sn-glycerol 3-phosphate => CDP-1,2-dioctadec-11-enoylglycerol + Diphosphate  (cytosol)
   Genes: B465_RS09695

62. Phosphatidylglycerol synthase (n-C18:1) (PGSA181), EC 2.7.8.5
   CDP-1,2-dioctadec-11-enoylglycerol + Glycerol 3-phosphate => CMP + H+ + Phosphatidylglycerophosphate (dioctadec-11-enoyl, n-C18:1)  (cytosol)
   Genes: B465_RS09805

63. Lysophospholipase L1 (2-acylglycerophosphotidate, n-C18:1) (LPLIPAL1A181), EC 3.1.1.5
   1-octadec-11-enoyl-sn-glycerol 3-phosphate + H2O => Glycerol 3-phosphate + H+ + octadecenoate (n-C18:1)  (cytosol)
   Genes: B465_RS09895 or B465_RS12135

64. anteisopentadecanoyl-glycerol-3-phosphate O-acyltransferase (G3PATAI15), EC 2.3.1.15
   fa4coa,Anteiso-C15:0 CoA Anteisopentadecanoyl-CoA + Glycerol 3-phosphate + H+ => 1-anteisopentadecanoyl-sn-glycerol 3-phosphate (12-methyl-tetradecanoyl, anteiso-C15) + CoA  (cytosol)
   Genes: B465_RS09530 and B465_RS10155

65. anteisopentadecanoyl-1-acylglycerol-3-phosphate O-acyltransferase (ACOAAGPATAI15), EC 2.3.1.51
   1-anteisopentadecanoyl-sn-glycerol 3-phosphate (12-methyl-tetradecanoyl, anteiso-C15) + fa4coa,Anteiso-C15:0 CoA Anteisopentadecanoyl-CoA => CoA + H+ + 1,2-dianteisopentadecanoyl-sn-glycerol 3-phosphate (12-methyl-tetradecanoyl, anteiso-C15)  (cytosol)
   Genes: B465_RS11955

66. anteisopentadecanoyl-phosphatidate cytidylyltransferase (DASYNAI15), EC 2.7.7.41
   CTP + H+ + 1,2-dianteisopentadecanoyl-sn-glycerol 3-phosphate (12-methyl-tetradecanoyl, anteiso-C15) => CDP-1,2-dianteisopentadecanoylglycerol (12-methyl-tetradecanoyl, anteiso-C15) + Diphosphate  (cytosol)
   Genes: B465_RS09695

67. anteisopentadecanoyl-CDPdiacylglycerolsn-glycerol-3-phosphate 3-phosphatidyltransferase (PGSAAI15), EC 2.7.8.5
   CDP-1,2-dianteisopentadecanoylglycerol (12-methyl-tetradecanoyl, anteiso-C15) + Glycerol 3-phosphate => CMP + H+ + Phosphatidylglycerophosphate (12-methyl-tetradecanoyl, anteiso-C15)  (cytosol)
   Genes: B465_RS09805

68. anteisoheptadecanoyl-glycerol-3-phosphate O-acyltransferase (G3PATAI17), EC 2.3.1.15
   fa12coa,Anteiso-C17:0 CoA Anteisoheptadecanoyl-CoA + Glycerol 3-phosphate => 1-anteisoheptadecanoyl-sn-glycerol 3-phosphate (14-methyl-hexadecanoyl, anteiso-C17) + CoA  (cytosol)
   Genes: B465_RS10155 and B465_RS09530

69. anteisoheptadecanoyl-1-acylglycerol-3-phosphate O-acyltransferase (ACOAAGPATAI17), EC 2.3.1.51
   1-anteisoheptadecanoyl-sn-glycerol 3-phosphate (14-methyl-hexadecanoyl, anteiso-C17) + fa12coa,Anteiso-C17:0 CoA Anteisoheptadecanoyl-CoA => CoA + 1,2-dianteisoheptadecanoyl-sn-glycerol 3-phosphate (14-methyl-hexadecanoyl, anteiso-C17)  (cytosol)
   Genes: B465_RS11955

70. anteisoheptadecanoyl-phosphatidate cytidylyltransferase (DASYNAI17), EC 2.7.7.41
   CTP + H+ + 1,2-dianteisoheptadecanoyl-sn-glycerol 3-phosphate (14-methyl-hexadecanoyl, anteiso-C17) => CDP-1,2-dianteisoheptadecanoylglycerol (14-methyl-hexadecanoyl, anteiso-C17) + Diphosphate  (cytosol)
   Genes: B465_RS09695

71. anteisoheptadecanoyl-CDPdiacylglycerolsn-glycerol-3-phosphate 3-phosphatidyltransferase (PGSAAI17), EC 2.7.8.5
   CDP-1,2-dianteisoheptadecanoylglycerol (14-methyl-hexadecanoyl, anteiso-C17) + Glycerol 3-phosphate => CMP + H+ + Phosphatidylglycerophosphate (14-methyl-hexadecanoyl, anteiso-C17)  (cytosol)
   Genes: B465_RS09805

72. anteisoheptadecanoyl-Phosphatidylglycerophosphate phosphohydrolase (PGPPAI17), EC 3.1.3.27
   H2O + Phosphatidylglycerophosphate (14-methyl-hexadecanoyl, anteiso-C17) => Phosphatidylglycerol (14-methyl-hexadecanoyl, anteiso-C17) + phosphate  (cytosol)

73. anteisoheptadecanoyl-CDPdiacylglycerol-serine O-phosphatidyltransferase (PSSAAI17), EC 2.7.8.8
   CDP-1,2-dianteisoheptadecanoylglycerol (14-methyl-hexadecanoyl, anteiso-C17) + L-serine => CMP + H+ + Phosphatidylserine (14-methyl-hexadecanoyl, anteiso-C17)  (cytosol)

74. anteisoheptadecanoyl-phosphatidylserine decarboxylase (PSDAI17), EC 4.1.1.65
   H+ + Phosphatidylserine (14-methyl-hexadecanoyl, anteiso-C17) => CO2 + Phosphatidylethanolamine (14-methyl-hexadecanoyl, anteiso-C17)  (cytosol)

75. anteisoheptadecanoyl-phosphatidic acid phosphatase (PAAI17P), EC 3.1.3.4
   H2O + 1,2-dianteisoheptadecanoyl-sn-glycerol 3-phosphate (14-methyl-hexadecanoyl, anteiso-C17) => 1,2-Dianteisoheptadecanoyl-sn-glycerol + phosphate  (cytosol)

76. anteisoheptadecanoyl-UDP-glucosyltransferase (monoglucosyl) (AIHDUDPMG)
   1,2-Dianteisoheptadecanoyl-sn-glycerol + UDPglucose <=> H+ + Monoglucosyl-1,2 dianteisoheptadecanoylglycerol + UDP  (cytosol)
   Genes: B465_RS08315

77. anteisoheptadecanoyl-UDP-glucosyltransferase (diglucosyl) (AIHDUPDG)
   Monoglucosyl-1,2 dianteisoheptadecanoylglycerol + UDPglucose <=> Diglucosyl-1,2 dianteisoheptadecanoylglycerol + H+ + UDP  (cytosol)
   Genes: B465_RS08315

78. anteisoheptadecanoyl-Diacylglycerol kinase (IAHDGK), EC 2.7.1.107
   1,2-Dianteisoheptadecanoyl-sn-glycerol + ATP => ADP + H+ + 1,2-dianteisoheptadecanoyl-sn-glycerol 3-phosphate (14-methyl-hexadecanoyl, anteiso-C17)  (cytosol)
   Genes: B465_RS11185

79. isotetradecanoyl-glycerol-3-phosphate O-acyltransferase (G3PATI14), EC 2.3.1.15
   Glycerol 3-phosphate + H+ + fa1coa,Iso-C14:0 CoA Isotetradecanoyl-CoA => 1-isotetradecanoyl-sn-glycerol 3-phosphate (12-methyl-tridecanoyl, iso-C14) + CoA  (cytosol)
   Genes: B465_RS10155 and B465_RS09530

80. isotetradecanoyl-1-acylglycerol-3-phosphate O-acyltransferase (ACOAAGPATI14), EC 2.3.1.51
   1-isotetradecanoyl-sn-glycerol 3-phosphate (12-methyl-tridecanoyl, iso-C14) + fa1coa,Iso-C14:0 CoA Isotetradecanoyl-CoA => CoA + H+ + 1,2-diisotetradecanoyl-sn-glycerol 3-phosphate (12-methyl-tridecanoyl, iso-C14)  (cytosol)
   Genes: B465_RS11955

81. isotetradecanoyl-phosphatidate cytidylyltransferase (DASYNI14), EC 2.7.7.41
   CTP + H+ + 1,2-diisotetradecanoyl-sn-glycerol 3-phosphate (12-methyl-tridecanoyl, iso-C14) => CDP-1,2-diisotetradecanoylglycerol (12-methyl-tridecanoyl, iso-C14) + Diphosphate  (cytosol)
   Genes: B465_RS09695